Purine synthesis in Anaerobutyricum hallii DSM 3353
Subsystem of Eubacterium_hallii_DSM_3353_kbase_refined (hzauzqy/Exogenous-Nutrients), a genome-scale metabolic model of Anaerobutyricum hallii DSM 3353. It holds 12 reactions and 11 genes.

reaction | equation | compartment | EC | gene rule | PMID
ADSL1r: adenylsuccinate lyase | N6-(1,2-Dicarboxyethyl)-AMP <=> AMP + Fumarate | cytosol | 4.3.2.2 | Eubacterium_hallii_DSM_3353.fna_assembly.RAST.CDS.1683 or Eubacterium_hallii_DSM_3353.fna_assembly.RAST.CDS.1683 | -
ADSL2r: adenylosuccinate lyase | (S)-2-[5-Amino-1-(5-phospho-D-ribosyl)imidazole-4-carboxamido]succinate <=> 5-Amino-1-(5-Phospho-D-ribosyl)imidazole-4-carboxamide + Fumarate | cytosol | 4.3.2.2 | Eubacterium_hallii_DSM_3353.fna_assembly.RAST.CDS.1683 | -
AICART: Phosphoribosylaminoimidazolecarboxamide Formyltransferase | 10-Formyltetrahydrofolate + 5-Amino-1-(5-Phospho-D-ribosyl)imidazole-4-carboxamide <=> 5-Formamido-1-(5-phospho-D-ribosyl)imidazole-4-carboxamide + 5,6,7,8-Tetrahydrofolate | cytosol | 2.1.2.3 | Eubacterium_hallii_DSM_3353.fna_assembly.RAST.CDS.1750 | -
IMPC: IMP Cyclohydrolase | H2O + IMP <=> 5-Formamido-1-(5-phospho-D-ribosyl)imidazole-4-carboxamide | cytosol | 2.1.2.3, 3.5.4.10 | Eubacterium_hallii_DSM_3353.fna_assembly.RAST.CDS.1749 | -
AICAMPRT: 1-(5-Phosphoribosyl)-5-amino-4-imidazolecarboxamide:pyrophosphate phosphoribosyltransferase | 5-Amino-4-imidazolecarboxyamide + 5-Phospho-alpha-D-ribose 1-diphosphate => 5-Amino-1-(5-Phospho-D-ribosyl)imidazole-4-carboxamide + H+ + Diphosphate | cytosol | - | Eubacterium_hallii_DSM_3353.fna_assembly.RAST.CDS.1524 | -
AIRC3: phosphoribosylaminoimidazole carboxylase (mutase rxn) | 5-amino-1-(5-phospho-D-ribosyl)imidazole-4-carboxylate <=> 5-phosphoribosyl-5-carboxyaminoimidazole | cytosol | 5.4.99.18 | Eubacterium_hallii_DSM_3353.fna_assembly.RAST.CDS.1277 | -
GLUPRT: Glutamine Phosphoribosyldiphosphate Amidotransferase | L-glutamine + H2O + 5-Phospho-alpha-D-ribose 1-diphosphate => L-glutamate + Diphosphate + 5-Phospho-beta-D-ribosylamine | cytosol | 2.4.2.14 | Eubacterium_hallii_DSM_3353.fna_assembly.RAST.CDS.1682 | -
PRAGS: phosphoribosylglycinamide synthetase | ATP + Glycine + 5-Phospho-beta-D-ribosylamine => ADP + N1-(5-Phospho-D-ribosyl)glycinamide + H+ + phosphate | cytosol | - | Eubacterium_hallii_DSM_3353.fna_assembly.RAST.CDS.1280 | -
GARFTi: phosphoribosylglycinamide formyltransferase, irreversible | 10-Formyltetrahydrofolate + N1-(5-Phospho-D-ribosyl)glycinamide => N2-Formyl-N1-(5-phospho-D-ribosyl)glycinamide + H+ + 5,6,7,8-Tetrahydrofolate | cytosol | - | Eubacterium_hallii_DSM_3353.fna_assembly.RAST.CDS.1279 | -
PRFGS: Phosphoribosylformylglycinamidine Synthase | ATP + N2-Formyl-N1-(5-phospho-D-ribosyl)glycinamide + L-glutamine + H2O => ADP + 2-(Formamido)-N1-(5-phospho-D-ribosyl)acetamidine + L-glutamate + H+ + phosphate | cytosol | 6.3.5.3 | Eubacterium_hallii_DSM_3353.fna_assembly.RAST.CDS.528 and Eubacterium_hallii_DSM_3353.fna_assembly.RAST.CDS.528 | -
PRAIS: phosphoribosylaminoimidazole synthase | ATP + 2-(Formamido)-N1-(5-phospho-D-ribosyl)acetamidine => ADP + 5-amino-1-(5-phospho-D-ribosyl)imidazole + 2 H+ + phosphate | cytosol | 6.3.3.1 | Eubacterium_hallii_DSM_3353.fna_assembly.RAST.CDS.1278 | -
PRASCSi: phosphoribosylaminoimidazolesuccinocarboxamide synthase | 5-amino-1-(5-phospho-D-ribosyl)imidazole-4-carboxylate + L-aspartate + ATP => (S)-2-[5-Amino-1-(5-phospho-D-ribosyl)imidazole-4-carboxamido]succinate + ADP + H+ + phosphate | cytosol | 6.3.2.6 | Eubacterium_hallii_DSM_3353.fna_assembly.RAST.CDS.2122 | -